Microcystis_SEED_model (TZhang-ui/cyanobacteria-thermal-boundaries): genome-scale metabolic model of an organism or community that the file does not name
File M_Taihu98.xml in the GitHub repository TZhang-ui/cyanobacteria-thermal-boundaries.

The model has 1202 reactions, 1350 metabolites and 694 genes. Metabolites by compartment: cytosol_0 1228, extracellular_0 122.
The model file names no subsystems; reactions are grouped by the subsystem or pathway that their identifiers have in BiGG, VMH, KEGG or MetaCyc, so a group may be only a fragment of its pathway.

Subsystems (reactions, genes):
- Reactions with no subsystem: 298, 300
- Transport: 69, 41
- Exchange and demand reactions: 64, 0
- Purine metabolism: 45, 50
- Fatty acid biosynthesis: 43, 11
- Pyrimidine metabolism: 37, 34
- Porphyrin and chlorophyll metabolism: 36, 32
- Arginine and proline metabolism: 25, 24
- Glycolysis / Gluconeogenesis: 22, 55
- Cysteine and methionine metabolism: 20, 25
- Glycine, serine and threonine metabolism: 20, 27
- Metabolism of xenobiotics by cytochrome P450: 19, 3
- Folate biosynthesis: 18, 30
- Phenylalanine, tyrosine and tryptophan biosynthesis: 17, 19
- Lipopolysaccharide biosynthesis: 16, 6
- Alanine, aspartate and glutamate metabolism: 15, 25
- Ubiquinone and other terpenoid-quinone biosynthesis: 15, 15
- Histidine metabolism: 14, 15
- Terpenoid backbone biosynthesis: 13, 10
- Nicotinate and nicotinamide metabolism: 13, 15
- Vitamin B6 metabolism: 12, 9
- Amino sugar and nucleotide sugar metabolism: 12, 35
- Biosynthesis of unsaturated fatty acids: 12, 0
- Pantothenate and CoA biosynthesis: 10, 7
- Pentose phosphate pathway: 10, 13
- Citrate cycle (TCA cycle): 9, 9
- One carbon pool by folate: 9, 6
- Glyoxylate and dicarboxylate metabolism: 9, 10
- Riboflavin metabolism: 8, 5
- Peptidoglycan biosynthesis: 7, 5
- Pentose and glucuronate interconversions: 7, 7
- Glycerophospholipid metabolism: 7, 5
- Fatty acid elongation: 7, 2
- Valine, leucine and isoleucine biosynthesis: 7, 6
- Pyruvate metabolism: 7, 9
- Naphthalene degradation: 7, 3
- Glutathione metabolism: 6, 14
- Fructose and mannose metabolism: 6, 33
- Streptomycin biosynthesis: 6, 12
- Lysine degradation: 6, 6
- Propanoate metabolism: 6, 5
- Tryptophan metabolism: 6, 3
- Thiamine metabolism: 6, 5
- Starch and sucrose metabolism: 6, 5
- Lysine biosynthesis: 6, 3
- Anthocyanin biosynthesis: 6, 1
- Carbon fixation in photosynthetic organisms: 6, 8
- Phenylalanine metabolism: 5, 5
- beta-Alanine metabolism: 5, 10
- Valine, leucine and isoleucine degradation: 5, 3
- Tyrosine metabolism: 5, 5
- Methane metabolism: 4, 6
- Primary bile acid biosynthesis: 4, 3
- Drug metabolism - cytochrome P450: 4, 3
- Taurine and hypotaurine metabolism: 4, 4
- Phenylpropanoid biosynthesis: 4, 1
- Nitrogen metabolism: 4, 3
- Inositol phosphate metabolism: 4, 2
- Atrazine degradation: 4, 3
- Steroid biosynthesis: 4, 2
- Retinol metabolism: 4, 3
- D-Glutamine and D-glutamate metabolism: 4, 3
- Galactose metabolism: 4, 6
- Biotin metabolism: 4, 3
- Glycerolipid metabolism: 3, 4
- Geraniol degradation: 3, 1
- Isoquinoline alkaloid biosynthesis: 3, 1
- Chloroalkane and chloroalkene degradation: 3, 8
- arachidonate biosynthesis I (6-desaturase, lower eukaryotes): 3, 0
- icosapentaenoate biosynthesis V (8-desaturase, lower eukaryotes): 3, 0
- very long chain fatty acid biosynthesis II: 3, 0
- Limonene and pinene degradation: 2, 1
- Phosphonate and phosphinate metabolism: 2, 2
- Ascorbate and aldarate metabolism: 2, 6
- Carbon fixation pathways in prokaryotes: 2, 3
- Fatty Acid Degradation: 2, 3
- Cyanoamino acid metabolism: 2, 4
- Aminobenzoate degradation: 2, 18
- Ether lipid metabolism: 2, 1
- superpathway of chorismate metabolism: 2, 2
- Polycyclic aromatic hydrocarbon degradation: 2, 1
- Butanoate metabolism: 2, 2
- Lipid A-core biosynthesis (E. coli K-12): 2, 1
- adenosylcobalamin biosynthesis II (aerobic): 2, 2
- D-Alanine metabolism: 2, 1
- aerobic respiration I (cytochrome c): 2, 6
- Carotenoid biosynthesis: 2, 2
- Zeatin biosynthesis: 2, 1
- long-chain fatty acid activation: 2, 1
- Drug metabolism - other enzymes: 2, 2
- palmitoleate biosynthesis II (plants and bacteria): 2, 0
- fatty acid elongation -- saturated: 2, 2
- cis-vaccenate biosynthesis: 2, 1
- superpathway of purines degradation in plants: 1, 1
- (aminomethyl)phosphonate degradation: 1, 1
- Monoterpenoid biosynthesis: 1, 1
- Tropane, piperidine and pyridine alkaloid biosynthesis: 1, 1
- Steroid hormone biosynthesis: 1, 1
- citrate lyase activation: 1, 1
- Clavulanic acid biosynthesis: 1, 1
- Lipoic acid metabolism: 1, 1
- succinoglycan biosynthesis: 1, 2
- Indole alkaloid biosynthesis: 1, 1
- 2-deoxy-D-glucose 6-phosphate degradation: 1, 1
- superoxide radicals degradation: 1, 2
- choline-O-sulfate degradation: 1, 1
- rubber biosynthesis: 1, 2
- Fluorobenzoate degradation: 1, 1
- erythro-tetrahydrobiopterin biosynthesis I: 1, 1
- formaldehyde oxidation II (glutathione-dependent): 1, 1
- heterolactic fermentation: 1, 1
- superpathway of phospholipid biosynthesis II (plants): 1, 1
- ATP biosynthesis: 1, 6
- Isoflavonoid biosynthesis: 1, 1
- Caprolactam degradation: 1, 1
- 4-hydroxyphenylacetate degradation: 1, 1
- Sulfur metabolism: 1, 1
- Glycosphingolipid biosynthesis - ganglio series: 1, 1
- L-lysine biosynthesis V: 1, 1
- Sesquiterpenoid and triterpenoid biosynthesis: 1, 1
- Styrene degradation: 1, 1
- Novobiocin biosynthesis: 1, 1
- sophoraflavanone G biosynthesis: 1, 1
- sedoheptulose bisphosphate bypass: 1, 2
- pyruvate fermentation to ethanol II: 1, 1
- L-cysteine degradation III: 1, 1
- pentose phosphate pathway (oxidative branch) I: 1, 1
- 2'-deoxymugineic acid phytosiderophore biosynthesis: 1, 3
- L-leucine degradation I: 1, 0
- D-arabinose degradation II: 1, 0
- L-isoleucine degradation I: 1, 0
- linoleate biosynthesis II (animals): 1, 0
- unsaturated, even numbered fatty acid beta-oxidation: 1, 0

Biomass reaction GramNegativeBiomass auto biomass: 35.5403 H2O + 0.375389 L-Leucine + 0.184355 L-Proline + 0.00309647 10-Formyltetrahydrofolate + 0.010648 Phosphatidylglycerol dioctadecanoyl + 0.00309647 2-Demethylmenaquinone 8 + 0.0761465 L-Cysteine + 0.00309647 Riboflavin + 0.179456 L-Serine + 0.00309647 Mg + 0.00309647 NADP + 0.219088 L-Glutamate + 0.010648 Anteisoheptadecanoylcardiolipin (B. subtilis) + 0.00309647 Fe2+ + 0.285438 L-Lysine + 0.00309647 Sulfate + 0.00309647 5-Methyltetrahydrofolate + 0.010648 Stearoylcardiolipin (B. subtilis) + 0.00309647 Zn2+ + 0.010648 Diisoheptadecanoylphosphatidylglycerol + 0.00309647 Putrescine + 0.0841036 CTP + 0.154519 L-Phenylalanine + 0.246697 L-Arginine + 0.211073 L-Threonine + 0.00309647 Cl- + 0.50987 Glycine + 0.200831 L-Aspartate + 0.0792636 L-Histidine + 0.00309647 Cu2+ + Protein biosynthesis + 0.0160207 dATP + 0.00309647 Ca2+ + DNA replication + 0.010648 phosphatidylethanolamine dioctadecanoyl + 0.00309647 Mn2+ + 0.200831 L-Asparagine + 0.00309647 Tetrahydrofolate + 40.1102 ATP + 0.010648 Dianteisoheptadecanoylphosphatidylglycerol + 0.00309647 GSH + 0.010648 Diisoheptadecanoylphosphatidylethanolamine + RNA transcription + 0.00309647 fe3 + 0.0250106 Peptidoglycan polymer (n subunits) + 0.241799 L-Isoleucine + 0.00309647 Heme + 0.120677 L-Tyrosine + 0.127801 L-Methionine + 0.00309647 Siroheme + 0.0250106 core oligosaccharide lipid A + 0.00309647 NAD + 0.219088 L-Glutamine + 0.352233 L-Valine + 0.00309647 FAD + 0.0250106 Bactoprenyl diphosphate + 0.0160207 dGTP + 0.00309647 Calomide + 0.0160207 dCTP + 0.00309647 Menaquinone 8 + 0.00309647 Pyridoxal phosphate + 0.00309647 Ubiquinone-8 + 0.135407 GTP + 0.427934 L-Alanine + 0.0908319 UTP + 0.010648 Dianteisoheptadecanoylphosphatidylethanolamine + 0.00309647 Spermidine + 0.00309647 Co2+ + 0.00309647 TPP + 0.00309647 ACP + 0.00309647 CoA + 0.010648 Isoheptadecanoylcardiolipin (B. subtilis) + 0.00309647 K+ + 0.0472019 L-Tryptophan + 0.00309647 S-Adenosyl-L-methionine + 0.0160207 TTP => 0.0250106 Peptidoglycan polymer (n-1 subunits) + 0.00309647 Cobinamide + Biomass + 0.484601 PPi + 0.00309647 apo-ACP + 40 H+ + 0.00309647 Dimethylbenzimidazole + 39.9969 Phosphate + 40 ADP